Primary bile acid biosynthesis in Lactobacillus gasseri
Subsystem of Lactobacillus gasseri strain AL3 (Tjmoutinho/Lactobacillus), a genome-scale metabolic model of Lactobacillus gasseri. It holds 6 reactions and 2 genes.
The model file names no subsystems; reactions are grouped by the subsystem or pathway that their identifiers have in BiGG, VMH, KEGG or MetaCyc, so a group may be only a fragment of its pathway.

1. chenodeoxycholoyltaurine amidohydrolase, EC 3.5.1.24, 3.5.1.74
   H2O + Taurochenodeoxycholate <=> Taurine + Chenodiol  (cytosol)
   Genes: 1596__SBML_DOT3SBML_DOT__peg_._49

2. Taurocholate amidohydrolase, EC 3.5.1.24
   H2O + Taurocholate <=> Taurine + Cholate  (cytosol)
   Genes: 1596__SBML_DOT3SBML_DOT__peg_._49

3. Glycocholate amidohydrolase, EC 3.5.1.24
   H2O + Glycocholate <=> Glycine + Cholate  (cytosol)
   Genes: 1596__SBML_DOT3SBML_DOT__peg_._49

4. Glycochenodeoxycholate amidohydrolase, EC 3.5.1.24
   H2O + Glycochenodeoxycholate <=> Glycine + Chenodiol  (cytosol)
   Genes: 1596__SBML_DOT3SBML_DOT__peg_._49

5. 3alpha,7alpha,12alpha-trihydroxy-5beta-cholanoyl-CoA:propanoyl-CoA C-acyltransferase, EC 2.3.1.176
   Propionyl-CoA + Choloyl-CoA <=> CoA + 3alpha,7alpha,12alpha-Trihydroxy-5beta-24-oxocholestanoyl-CoA  (cytosol)
   Genes: 1596__SBML_DOT3SBML_DOT__peg_._596

6. Propanoyl-CoA:acetyl-CoA C-acyltransferase, EC 2.3.1.176
   Propionyl-CoA + Chenodeoxycholoyl-CoA <=> CoA + 3alpha,7alpha-Dihydroxy-5beta-24-oxocholestanoyl-CoA  (cytosol)
   Genes: 1596__SBML_DOT3SBML_DOT__peg_._596